Cell Envelope Biosynthesis in Merdibacter massiliensis Marseille P3254
Subsystem of EMBL GEMs Merdibacter massiliensis Marseille P3254, a genome-scale metabolic model of Merdibacter massiliensis Marseille P3254. It holds 104 reactions and 33 genes.
The model file names no subsystems; reactions are grouped by the subsystem or pathway that their identifiers have in BiGG, VMH, KEGG or MetaCyc, so a group may be only a fragment of its pathway.

1. 3-oxoacyl-[acyl-carrier-protein] reductase (n-C4:0), EC 1.1.1.100
   Acetoacetyl-ACP + H+ + NADPH <=> (3R)-3-Hydroxyacyl-[acyl-carrier protein] + NADP+  (cytosol)
   Genes: WP_075876911.1 or WP_075877885.1 or WP_075878427.1 or WP_083662598.1

2. 3-hydroxyacyl-[acyl-carrier-protein] dehydratase (n-C4:0), EC 4.2.1.58
   (3R)-3-Hydroxyacyl-[acyl-carrier protein] => But-2-enoyl-[acyl-carrier protein] + H2O  (cytosol)
   Genes: WP_075877883.1

3. Enoyl-[acyl-carrier-protein] reductase (NADH) (n-C4:0), EC 2.3.1.-
   But-2-enoyl-[acyl-carrier protein] + H+ + NADH => Butyryl-ACP (n-C4:0ACP) + NAD+  (cytosol)
   Genes: WP_075877888.1

4. 3-oxoacyl-[acyl-carrier-protein] synthase (n-C6:0), EC 2.3.1.86
   Butyryl-ACP (n-C4:0ACP) + H+ + Malonyl-[acyl-carrier protein] => 3-Oxohexanoyl-[acyl-carrier protein] + Acyl carrier protein + CO2  (cytosol)
   Genes: WP_075877884.1 or WP_075877889.1

5. 3-oxoacyl-[acyl-carrier-protein] reductase (n-C6:0), EC 2.3.1.86
   3-Oxohexanoyl-[acyl-carrier protein] + H+ + NADPH <=> (R)-3-Hydroxyhexanoyl-[acyl-carrier protein] + NADP+  (cytosol)
   Genes: WP_075876911.1 or WP_075877885.1 or WP_075878427.1 or WP_083662598.1

6. 3-hydroxyacyl-[acyl-carrier-protein] dehydratase (n-C6:0), EC 4.2.1.59
   (R)-3-Hydroxyhexanoyl-[acyl-carrier protein] => H2O + Trans-Hex-2-enoyl-[acyl-carrier protein]  (cytosol)
   Genes: WP_075877883.1

7. Enoyl-[acyl-carrier-protein] reductase (NADH) (n-C6:0), EC 2.3.1.-
   H+ + NADH + Trans-Hex-2-enoyl-[acyl-carrier protein] => Hexanoyl-ACP (n-C6:0ACP) + NAD+  (cytosol)
   Genes: WP_075877888.1

8. 3-oxoacyl-[acyl-carrier-protein] synthase (n-C8:0), EC 2.3.1.86
   H+ + Hexanoyl-ACP (n-C6:0ACP) + Malonyl-[acyl-carrier protein] => 3-Oxooctanoyl-[acyl-carrier protein] + Acyl carrier protein + CO2  (cytosol)
   Genes: WP_075877884.1 or WP_075877889.1

9. 3-oxoacyl-[acyl-carrier-protein] reductase (n-C8:0), EC 2.3.1.86
   3-Oxooctanoyl-[acyl-carrier protein] + H+ + NADPH <=> (R)-3-Hydroxyoctanoyl-[acyl-carrier protein] + NADP+  (cytosol)
   Genes: WP_075876911.1 or WP_075877885.1 or WP_075878427.1 or WP_083662598.1

10. 3-hydroxyacyl-[acyl-carrier-protein] dehydratase (n-C8:0), EC 4.2.1.59
   (R)-3-Hydroxyoctanoyl-[acyl-carrier protein] => H2O + Trans-Oct-2-enoyl-[acyl-carrier protein]  (cytosol)
   Genes: WP_075877883.1

11. Enoyl-[acyl-carrier-protein] reductase (NADH) (n-C8:0), EC 2.3.1.-
   H+ + NADH + Trans-Oct-2-enoyl-[acyl-carrier protein] => NAD+ + Octanoyl-ACP (n-C8:0ACP)  (cytosol)
   Genes: WP_075877888.1

12. 3-oxoacyl-[acyl-carrier-protein] synthase (n-C10:0), EC 2.3.1.86
   H+ + Malonyl-[acyl-carrier protein] + Octanoyl-ACP (n-C8:0ACP) => 3-Oxodecanoyl-[acyl-carrier protein] + Acyl carrier protein + CO2  (cytosol)
   Genes: WP_075877884.1 or WP_075877889.1

13. 3-oxoacyl-[acyl-carrier-protein] reductase (n-C10:0), EC 2.3.1.86
   3-Oxodecanoyl-[acyl-carrier protein] + H+ + NADPH <=> (R)-3-Hydroxydecanoyl-[acyl-carrier protein] + NADP+  (cytosol)
   Genes: WP_075876911.1 or WP_075877885.1 or WP_075878427.1 or WP_083662598.1

14. 3-hydroxyacyl-[acyl-carrier-protein] dehydratase (n-C10:0), EC 4.2.1.59
   (R)-3-Hydroxydecanoyl-[acyl-carrier protein] => H2O + Trans-Dec-2-enoyl-[acyl-carrier protein]  (cytosol)
   Genes: WP_075877883.1

15. Enoyl-[acyl-carrier-protein] reductase (NADH) (n-C10:0), EC 2.3.1.-
   H+ + NADH + Trans-Dec-2-enoyl-[acyl-carrier protein] => Decanoyl-ACP (n-C10:0ACP) + NAD+  (cytosol)
   Genes: WP_075877888.1

16. 3-oxoacyl-[acyl-carrier-protein] synthase (n-C12:0), EC 2.3.1.86
   Decanoyl-ACP (n-C10:0ACP) + H+ + Malonyl-[acyl-carrier protein] => 3-Oxododecanoyl-[acyl-carrier protein] + Acyl carrier protein + CO2  (cytosol)
   Genes: WP_075877884.1 or WP_075877889.1

17. 3-oxoacyl-[acyl-carrier-protein] reductase (n-C12:0), EC 2.3.1.86
   3-Oxododecanoyl-[acyl-carrier protein] + H+ + NADPH <=> (R)-3-Hydroxydodecanoyl-[acyl-carrier protein] + NADP+  (cytosol)
   Genes: WP_075876911.1 or WP_075877885.1 or WP_075878427.1 or WP_083662598.1

18. 3-hydroxyacyl-[acyl-carrier-protein] dehydratase (n-C12:0), EC 4.2.1.59
   (R)-3-Hydroxydodecanoyl-[acyl-carrier protein] => H2O + Trans-Dodec-2-enoyl-[acyl-carrier protein]  (cytosol)
   Genes: WP_075877883.1

19. Enoyl-[acyl-carrier-protein] reductase (NADH) (n-C12:0), EC 2.3.1.-
   H+ + NADH + Trans-Dodec-2-enoyl-[acyl-carrier protein] => Dodecanoyl-ACP (n-C12:0ACP) + NAD+  (cytosol)
   Genes: WP_075877888.1

20. 3-oxoacyl-[acyl-carrier-protein] synthase (n-C14:0), EC 2.3.1.86
   Dodecanoyl-ACP (n-C12:0ACP) + H+ + Malonyl-[acyl-carrier protein] => 3-Oxotetradecanoyl-[acyl-carrier protein] + Acyl carrier protein + CO2  (cytosol)
   Genes: WP_075877884.1 or WP_075877889.1

21. 3-oxoacyl-[acyl-carrier-protein] reductase (n-C14:0), EC 2.3.1.86
   3-Oxotetradecanoyl-[acyl-carrier protein] + H+ + NADPH <=> (R)-3-Hydroxytetradecanoyl-[acyl-carrier protein] + NADP+  (cytosol)
   Genes: WP_075876911.1 or WP_075877885.1 or WP_075878427.1 or WP_083662598.1

22. 3-hydroxyacyl-[acyl-carrier-protein] dehydratase (n-C14:0), EC 4.2.1.59
   (R)-3-Hydroxytetradecanoyl-[acyl-carrier protein] => H2O + Trans-Tetradec-2-enoyl-[acyl-carrier protein]  (cytosol)
   Genes: WP_075877883.1

23. Enoyl-[acyl-carrier-protein] reductase (NADH) (n-C14:0), EC 2.3.1.-
   H+ + NADH + Trans-Tetradec-2-enoyl-[acyl-carrier protein] => Myristoyl-ACP (n-C14:0ACP) + NAD+  (cytosol)
   Genes: WP_075877888.1

24. 3-oxoacyl-[acyl-carrier-protein] synthase (n-C16:0), EC 2.3.1.86
   H+ + Malonyl-[acyl-carrier protein] + Myristoyl-ACP (n-C14:0ACP) => 3-Oxohexadecanoyl-[acyl-carrier protein] + Acyl carrier protein + CO2  (cytosol)
   Genes: WP_075877884.1 or WP_075877889.1

25. 3-oxoacyl-[acyl-carrier-protein] reductase (n-C16:0), EC 2.3.1.86
   3-Oxohexadecanoyl-[acyl-carrier protein] + H+ + NADPH <=> R-3-hydroxypalmitoyl-[acyl-carrier protein] + NADP+  (cytosol)
   Genes: WP_075876911.1 or WP_075877885.1 or WP_075878427.1 or WP_083662598.1

26. 3-hydroxyacyl-[acyl-carrier-protein] dehydratase (n-C16:0), EC 4.2.1.59
   R-3-hydroxypalmitoyl-[acyl-carrier protein] => H2O + Trans-Hexadec-2-enoyl-[acyl-carrier protein]  (cytosol)
   Genes: WP_075877883.1

27. Enoyl-[acyl-carrier-protein] reductase (NADH) (n-C16:0), EC 1.3.1.9
   H+ + NADH + Trans-Hexadec-2-enoyl-[acyl-carrier protein] => NAD+ + Palmitoyl-ACP (n-C16:0ACP)  (cytosol)
   Genes: WP_075877888.1

28. 3-oxoacyl-[acyl-carrier-protein] synthase (n-C18:0), EC 2.3.1.41
   H+ + Malonyl-[acyl-carrier protein] + Palmitoyl-ACP (n-C16:0ACP) => 3-Oxooctadecanoyl-[acyl-carrier protein] + Acyl carrier protein + CO2  (cytosol)
   Genes: WP_075877884.1 or WP_075877889.1

29. 3-oxoacyl-[acyl-carrier-protein] reductase (n-C18:0), EC 1.1.1.100
   3-Oxooctadecanoyl-[acyl-carrier protein] + H+ + NADPH <=> (R)-3-Hydroxyoctadecanoyl-[acyl-carrier protein] + NADP+  (cytosol)
   Genes: WP_075876911.1 or WP_075877885.1 or WP_075878427.1 or WP_083662598.1

30. 3-hydroxyacyl-[acyl-carrier-protein] dehydratase (n-C18:0), EC 4.2.1.61
   (R)-3-Hydroxyoctadecanoyl-[acyl-carrier protein] => H2O + Trans-octadec-2-enoyl-[acyl-carrier protein]  (cytosol)
   Genes: WP_075877883.1

31. Enoyl-[acyl-carrier-protein] reductase (NADH) (n-C18:0), EC 1.3.1.9
   H+ + NADH + Trans-octadec-2-enoyl-[acyl-carrier protein] => NAD+ + Octadecanoyl-ACP (n-C18:0ACP)  (cytosol)
   Genes: WP_075877888.1

32. Acyl-[acyl-carrier-protein] synthetase (n-C14:0), EC 6.2.1.20
   Acyl carrier protein + ATP + Tetradecanoate (n-C14:0) => AMP + Myristoyl-ACP (n-C14:0ACP) + Diphosphate  (cytosol)

33. Acyl-[acyl-carrier-protein] synthetase  (n-C14:1), EC 6.2.1.20
   Acyl carrier protein + ATP + Tetradecenoate (n-C14:1) => AMP + Diphosphate + Cis-tetradec-7-enoyl-[acyl-carrier protein] (n-C14:1)  (cytosol)

34. 3-oxoacyl-[acyl-carrier-protein] synthase (n-C16:1), EC 2.3.1.41
   H+ + Malonyl-[acyl-carrier protein] + Cis-tetradec-7-enoyl-[acyl-carrier protein] (n-C14:1) => 3-oxo-cis-palm-9-eoyl-[acyl-carrier protein] + Acyl carrier protein + CO2  (cytosol)
   Genes: WP_075877884.1 or WP_075877889.1

35. 3-oxoacyl-[acyl-carrier-protein] reductase (n-C16:1), EC 1.1.1.100
   3-oxo-cis-palm-9-eoyl-[acyl-carrier protein] + H+ + NADPH => (R)-3-hydroxy-cis-palm-9-eoyl-[acyl-carrier protein] + NADP+  (cytosol)
   Genes: WP_075876911.1 or WP_075877885.1 or WP_075878427.1 or WP_083662598.1

36. 3-hydroxyacyl-[acyl-carrier-protein] dehydratase (n-C16:1), EC 4.2.1.61
   (R)-3-hydroxy-cis-palm-9-eoyl-[acyl-carrier protein] => H2O + Trans-3-cis-9-palmitoleoyl-[acyl-carrier protein]  (cytosol)
   Genes: WP_075877883.1

37. Enoyl-[acyl-carrier-protein] reductase (NADH) (n-C16:1), EC 1.3.1.9
   H+ + NADH + Trans-3-cis-9-palmitoleoyl-[acyl-carrier protein] => Cis-hexadec-9-enoyl-[acyl-carrier protein] (n-C16:1) + NAD+  (cytosol)
   Genes: WP_075877888.1

38. 3-oxoacyl-[acyl-carrier-protein] synthase (n-C18:1), EC 2.3.1.179
   H+ + Cis-hexadec-9-enoyl-[acyl-carrier protein] (n-C16:1) + Malonyl-[acyl-carrier protein] => 3-oxo-cis-vacc-11-enoyl-[acyl-carrier protein] + Acyl carrier protein + CO2  (cytosol)
   Genes: WP_075877884.1 or WP_075877889.1

39. 3-oxoacyl-[acyl-carrier-protein] reductase (n-C18:1), EC 1.1.1.100
   3-oxo-cis-vacc-11-enoyl-[acyl-carrier protein] + H+ + NADPH => (R)-3-hydroxy-cis-vacc-11-enoyl-[acyl-carrier protein] + NADP+  (cytosol)
   Genes: WP_075876911.1 or WP_075877885.1 or WP_075878427.1 or WP_083662598.1

40. 3-hydroxyacyl-[acyl-carrier-protein] dehydratase (n-C18:1), EC 4.2.1.61
   (R)-3-hydroxy-cis-vacc-11-enoyl-[acyl-carrier protein] => H2O + Trans-3-cis-11-vacceoyl-[acyl-carrier protein]  (cytosol)
   Genes: WP_075877883.1

41. Enoyl-[acyl-carrier-protein] reductase (NADH) (n-C18:1), EC 1.3.1.9
   H+ + NADH + Trans-3-cis-11-vacceoyl-[acyl-carrier protein] => NAD+ + Cis-octadec-11-enoyl-[acyl-carrier protein] (n-C18:1)  (cytosol)
   Genes: WP_075877888.1

42. Acyl-[acyl-carrier-protein] synthetase  (n-C16:1)
   Acyl carrier protein + ATP + Hexadecenoate (n-C16:1) => AMP + Cis-hexadec-9-enoyl-[acyl-carrier protein] (n-C16:1) + Diphosphate  (cytosol)

43. Acyl-[acyl-carrier-protein] synthetase  (n-C18:1)
   Acyl carrier protein + ATP + Octadecenoate (n-C18:1) => AMP + Cis-octadec-11-enoyl-[acyl-carrier protein] (n-C18:1) + Diphosphate  (cytosol)

44. Acyl-[acyl-carrier-protein] synthetase  (n-C12:0), EC 6.2.1.
   Acyl carrier protein + ATP + Dodecanoate (n-C12:0) => AMP + Dodecanoyl-ACP (n-C12:0ACP) + Diphosphate  (cytosol)

45. Acyl-[acyl-carrier-protein] synthetase  (n-C10:0), EC 6.2.1.20
   Acyl carrier protein + ATP + Decanoate (n-C10:0) => AMP + Decanoyl-ACP (n-C10:0ACP) + Diphosphate  (cytosol)

46. Trans-2-decenoyl-ACP isomerase
   Trans-Dec-2-enoyl-[acyl-carrier protein] <=> Cis-dec-3-enoyl-[acyl-carrier protein] (n-C10:1)  (cytosol)

47. 3-oxoacyl-[acyl-carrier-protein] synthase (n-C12:1), EC 2.3.1.41
   Cis-dec-3-enoyl-[acyl-carrier protein] (n-C10:1) + H+ + Malonyl-[acyl-carrier protein] => 3-oxo-cis-dodec-5-enoyl-[acyl-carrier protein] + Acyl carrier protein + CO2  (cytosol)
   Genes: WP_075877884.1 or WP_075877889.1

48. 3-oxoacyl-[acyl-carrier-protein] reductase (n-C12:1), EC 1.1.1.100
   3-oxo-cis-dodec-5-enoyl-[acyl-carrier protein] + H+ + NADPH => (R)-3-hydroxy-cis-dodec-5-enoyl-[acyl-carrier protein] + NADP+  (cytosol)
   Genes: WP_075876911.1 or WP_075877885.1 or WP_075878427.1 or WP_083662598.1

49. 3-hydroxyacyl-[acyl-carrier-protein] dehydratase (n-C12:1), EC 4.2.1.61
   (R)-3-hydroxy-cis-dodec-5-enoyl-[acyl-carrier protein] => H2O + Trans-3-cis-5-dodecenoyl-[acyl-carrier protein]  (cytosol)
   Genes: WP_075877883.1

50. Enoyl-[acyl-carrier-protein] reductase (NADH) (n-C12:1), EC 1.3.1.9
   H+ + NADH + Trans-3-cis-5-dodecenoyl-[acyl-carrier protein] => Cis-dodec-5-enoyl-[acyl-carrier protein] (n-C12:1) + NAD+  (cytosol)
   Genes: WP_075877888.1

51. 3-oxoacyl-[acyl-carrier-protein] synthase (n-C14:1), EC 2.3.1.41
   Cis-dodec-5-enoyl-[acyl-carrier protein] (n-C12:1) + H+ + Malonyl-[acyl-carrier protein] => 3-oxo-cis-myristol-7-eoyl-[acyl-carrier protein] + Acyl carrier protein + CO2  (cytosol)
   Genes: WP_075877884.1 or WP_075877889.1

52. 3-oxoacyl-[acyl-carrier-protein] reductase (n-C14:1), EC 1.1.1.100
   3-oxo-cis-myristol-7-eoyl-[acyl-carrier protein] + H+ + NADPH => (R)-3-hydroxy-cis-myristol-7-eoyl-[acyl-carrier protein] + NADP+  (cytosol)
   Genes: WP_075876911.1 or WP_075877885.1 or WP_075878427.1 or WP_083662598.1

53. 3-hydroxyacyl-[acyl-carrier-protein] dehydratase (n-C14:1), EC 4.2.1.61
   (R)-3-hydroxy-cis-myristol-7-eoyl-[acyl-carrier protein] => H2O + Trans-3-cis-7-myristoleoyl-[acyl-carrier protein]  (cytosol)
   Genes: WP_075877883.1

54. Enoyl-[acyl-carrier-protein] reductase (NADH) (n-C14:1), EC 1.3.1.9
   H+ + NADH + Trans-3-cis-7-myristoleoyl-[acyl-carrier protein] => NAD+ + Cis-tetradec-7-enoyl-[acyl-carrier protein] (n-C14:1)  (cytosol)
   Genes: WP_075877888.1

55. D-alanine-D-alanine ligase (reversible), EC 6.3.2.4
   2 D-Alanine + ATP <=> ADP + D-Alanyl-D-alanine + H+ + Phosphate  (cytosol)
   Genes: WP_075878147.1 or WP_075878198.1

56. UDP-N-acetylmuramoyl-L-alanyl-D-glutamyl-meso-2,6-diaminopimeloyl-D-alanyl-D-alanine synthetase, EC 6.3.2.10
   D-Alanyl-D-alanine + ATP + UDP-N-acetylmuramoyl-L-alanyl-D-gamma-glutamyl-meso-2,6-diaminopimelate => ADP + H+ + Phosphate + UDP-N-acetylmuramoyl-L-alanyl-D-glutamyl-meso-2,6-diaminopimeloyl-D-alanyl-D-alanine  (cytosol)
   Genes: WP_075876960.1 or WP_075878148.1

57. Phospho-N-acetylmuramoyl-pentapeptide-transferase (meso-2,6-diaminopimelate), EC 2.7.8.13
   Undecaprenyl phosphate + UDP-N-acetylmuramoyl-L-alanyl-D-glutamyl-meso-2,6-diaminopimeloyl-D-alanyl-D-alanine => Undecaprenyl-diphospho-N-acetylmuramoyl-L-alanyl-D-glutamyl-meso-2,6-diaminopimeloyl-D-alanyl-D-alanine + UMP  (cytosol)
   Genes: WP_075877274.1

58. UDP-N-acetylglucosamine-N-acetylmuramyl-(pentapeptide)pyrophosphoryl-undecaprenol N-acetylglucosamine transferase, EC 2.4.1.227
   UDP-N-acetyl-D-glucosamine + Undecaprenyl-diphospho-N-acetylmuramoyl-L-alanyl-D-glutamyl-meso-2,6-diaminopimeloyl-D-alanyl-D-alanine => H+ + Undecaprenyl-diphospho-N-acetylmuramoyl-(N-acetylglucosamine)-L-ala-D-glu-meso-2,6-diaminopimeloyl-D-ala-D-ala + UDP  (cytosol)
   Genes: WP_075877764.1

59. Fatty-acid-CoA thioesterase (decanoate), EC 3.1.2.2
   Decanoyl-CoA (n-C10:0CoA) + H2O => CoA + Decanoate (n-C10:0) + H+  (cytosol)

60. Fatty-acid-CoA thioesterase (tetradecanoate), EC 3.1.2.2
   H2O + Tetradecanoyl-CoA (n-C14:0CoA) => CoA + H+ + Tetradecanoate (n-C14:0)  (cytosol)

61. Fatty-acid-CoA thioesterase (octadecenoate)
   H2O + Octadecenoyl-CoA (n-C18:1CoA) => CoA + H+ + Octadecenoate (n-C18:1)  (cytosol)

62. Fatty-acid-CoA ligase (dodecanoate transport via vectoral Co-A coupling)
   ATP [cytosol] + CoA [cytosol] + Dodecanoate (n-C12:0) [periplasm] + H+ [periplasm] => AMP [cytosol] + Dodecanoyl-CoA (n-C12:0CoA) [cytosol] + H+ [cytosol] + Diphosphate [cytosol]

63. Fatty-acid-CoA ligase (tetradecenoate transport via vectoral Co-A coupling)
   ATP [cytosol] + CoA [cytosol] + H+ [periplasm] + Tetradecenoate (n-C14:1) [periplasm] => AMP [cytosol] + H+ [cytosol] + Diphosphate [cytosol] + Tetradecenoyl-CoA (n-C14:1CoA) [cytosol]

64. Fatty-acid-CoA thioesterase (tetradecenoate)
   H2O + Tetradecenoyl-CoA (n-C14:1CoA) => CoA + H+ + Tetradecenoate (n-C14:1)  (cytosol)

65. Fatty-acid-CoA ligase (hexadecenoate transport via vectoral Co-A coupling)
   ATP [cytosol] + CoA [cytosol] + H+ [periplasm] + Hexadecenoate (n-C16:1) [periplasm] => AMP [cytosol] + H+ [cytosol] + Hexadecenoyl-CoA (n-C16:1CoA) [cytosol] + Diphosphate [cytosol]

66. Fatty-acid-CoA thioesterase (hexadecenoate)
   H2O + Hexadecenoyl-CoA (n-C16:1CoA) => CoA + H+ + Hexadecenoate (n-C16:1)  (cytosol)

67. Fatty-acid-CoA ligase (octadecanoate transport via vectoral Co-A coupling)
   ATP [cytosol] + CoA [cytosol] + H+ [periplasm] + Octadecanoate (n-C18:0) [periplasm] => AMP [cytosol] + H+ [cytosol] + Diphosphate [cytosol] + Stearoyl-CoA (n-C18:0CoA) [cytosol]

68. Glucosamine-1-phosphate N-acetyltransferase, EC 2.3.1.157
   Acetyl-CoA + D-Glucosamine 1-phosphate => N-Acetyl-D-glucosamine 1-phosphate + CoA + H+  (cytosol)
   Genes: WP_075877350.1

69. UDP-N-acetylglucosamine diphosphorylase, EC 2.7.7.23
   N-Acetyl-D-glucosamine 1-phosphate + H+ + UTP => Diphosphate + UDP-N-acetyl-D-glucosamine  (cytosol)
   Genes: WP_075877350.1

70. UDP-N-acetylglucosamine 1-carboxyvinyltransferase, EC 2.5.1.7
   Phosphoenolpyruvate + UDP-N-acetyl-D-glucosamine => Phosphate + UDP-N-acetyl-3-O-(1-carboxyvinyl)-D-glucosamine  (cytosol)
   Genes: WP_075877333.1

71. UDP-N-acetylenolpyruvoylglucosamine reductase, EC 1.3.1.98
   H+ + NADPH + UDP-N-acetyl-3-O-(1-carboxyvinyl)-D-glucosamine => NADP+ + UDP-N-acetylmuramate  (cytosol)
   Genes: WP_075877763.1

72. UDP-N-acetylmuramoyl-L-alanine synthetase, EC 6.3.2.8
   L-Alanine + ATP + UDP-N-acetylmuramate => ADP + H+ + Phosphate + UDP-N-acetylmuramoyl-L-alanine  (cytosol)
   Genes: WP_075876334.1

73. UDP-N-acetylmuramoyl-L-alanyl-D-glutamate synthetase, EC 6.3.2.9
   ATP + D-Glutamate + UDP-N-acetylmuramoyl-L-alanine => ADP + H+ + Phosphate + UDP-N-acetylmuramoyl-L-alanyl-D-glutamate  (cytosol)
   Genes: WP_075877173.1

74. UDP-N-acetylmuramoyl-L-alanyl-D-glutamyl-meso-2,6-diaminopimelate synthetase, EC 6.3.2.13
   Meso-2,6-Diaminoheptanedioate + ATP + UDP-N-acetylmuramoyl-L-alanyl-D-glutamate => ADP + H+ + Phosphate + UDP-N-acetylmuramoyl-L-alanyl-D-gamma-glutamyl-meso-2,6-diaminopimelate  (cytosol)
   Genes: WP_075876703.1 or WP_075877078.1

75. Alpha-D-glucose cytidylyltransferase, EC 2.7.7.33
   CTP + D-Glucose 1-phosphate + H+ <=> Diphosphate + CDP-glucose  (cytosol)

76. CDP glucose 4 6 dehydratase, EC 4.2.1.45
   CDP-glucose => H2O + CDP-4-dehydro-6-deoxy-D-glucose  (cytosol)

77. CDP 4 dehydro 6 deoxyglucose reductase
   H+ + NADH + CDP-4-dehydro-6-deoxy-D-glucose => H2O + NAD+ + CDP-4-dehydro-3-6-dideoxy-D-glucose  (cytosol)

78. CDP abequose synthase
   H+ + NADH + CDP-4-dehydro-3-6-dideoxy-D-glucose => NAD+ + CDP-abequose  (cytosol)

79. Abequosyl transferase
   CDP-abequose + Undecaprenyl diphosphate galactose-rhamnose-mannose => CDP + H+ + Undecaprenyl diphosphate galactose-rhamnose-mannose-abequose  (cytosol)

80. O-antigen Acetyl-Transferase
   Acetyl-CoA + Undecaprenyl diphosphate galactose-rhamnose-mannose-abequose => CoA + Undecaprenyl diphosphate galactose-rhamnose-mannose-abequose-acetyl  (cytosol)

81. Glucose-1-phosphate thymidylyltransferase, EC 2.7.7.24
   DTTP + D-Glucose 1-phosphate + H+ => DTDPglucose + Diphosphate  (cytosol)

82. DTDPglucose 4,6-dehydratase, EC 4.2.1.46
   DTDPglucose => DTDP-4-dehydro-6-deoxy-D-glucose + H2O  (cytosol)
   Genes: WP_075877989.1 or WP_075878142.1 or WP_075878202.1

83. DTDP-4-dehydrorhamnose 3,5-epimerase, EC 5.1.3.13
   DTDP-4-dehydro-6-deoxy-D-glucose => DTDP-4-dehydro-6-deoxy-L-mannose  (cytosol)

84. DTDP-4-dehydrorhamnose reductase, EC 1.1.1.133
   DTDP-4-dehydro-6-deoxy-L-mannose + H+ + NADPH => DTDP-L-rhamnose + NADP+  (cytosol)

85. Rhamnosyl transferase
   DTDP-L-rhamnose + Undecaprenyl diphosphate galactose => DTDP + H+ + Undecaprenyl diphosphate galactose-rhamnose  (cytosol)

86. Mannosyl transferase
   GDP-D-mannose + Undecaprenyl diphosphate galactose-rhamnose => GDP + H+ + Undecaprenyl diphosphate galactose-rhamnose-mannose  (cytosol)

87. UTP-glucose-1-phosphate uridylyltransferase (irreversible), EC 2.7.7.9
   D-Glucose 1-phosphate + H+ + UTP => Diphosphate + UDPglucose  (cytosol)
   Genes: WP_075877423.1

88. Glutamine-fructose-6-phosphate transaminase, EC 2.6.1.16
   D-Fructose 6-phosphate + L-Glutamine => D-Glucosamine 6-phosphate + L-Glutamate  (cytosol)
   Genes: WP_075876582.1

89. Phosphoglucosamine mutase, EC 5.4.2.10
   D-Glucosamine 1-phosphate <=> D-Glucosamine 6-phosphate  (cytosol)
   Genes: WP_075876968.1

90. Glutamate racemase, EC 5.1.1.3
   D-Glutamate <=> L-Glutamate  (cytosol)
   Genes: WP_075878391.1

91. Mannose-1-phosphate guanylyltransferase (GDP), EC 2.7.7.22
   GDP + H+ + D-Mannose 1-phosphate => GDP-D-mannose + Phosphate  (cytosol)

92. Murein D,D-carboxypeptidase (murein5p3p) (periplasm), EC 3.4.16.4
   H2O + Two linked disacharide pentapeptide and tripeptide murein units (uncrosslinked, middle of chain) => D-Alanine + Two linked disacharide tetrapeptide and tripeptide murein units (uncrosslinked, middle of chain)  (extracellular space)
   Genes: WP_075878109.1 or WP_075878412.1

93. Murein polymerizing transglycosylase
   2 Undecaprenyl-diphospho-N-acetylmuramoyl-(N-acetylglucosamine)-L-ala-D-glu-meso-2,6-diaminopimeloyl-D-ala-D-ala => 2 H+ + Two linked disacharide pentapeptide murein units (uncrosslinked, middle of chain) + 2 Undecaprenyl diphosphate  (extracellular space)
   Genes: WP_075878131.1

94. Murein crosslinking transpeptidase 1A:(A2pm->D-ala) (periplasm)
   Two linked disacharide pentapeptide murein units (uncrosslinked, middle of chain) => D-Alanine + Two disacharide linked murein units, pentapeptide crosslinked tetrapeptide (A2pm->D-ala) (middle of chain)  (extracellular space)
   Genes: WP_075878131.1

95. Murein D,D-carboxypeptidase (murein5px4p) (periplasm), EC 3.4.16.4
   H2O + Two disacharide linked murein units, pentapeptide crosslinked tetrapeptide (A2pm->D-ala) (middle of chain) => D-Alanine + Two disacharide linked murein units, tetrapeptide corsslinked tetrapeptide (A2pm->D-ala) (middle of chain)  (extracellular space)
   Genes: WP_075878109.1 or WP_075878412.1

96. Murein crosslinking transpeptidase 1B:(A2pm->A2pm) (periplasm)
   Two linked disacharide pentapeptide murein units (uncrosslinked, middle of chain) => D-Alanyl-D-alanine + Two disacharide linked murein units, pentapeptide corsslinked tripeptide (A2pm->A2pm) (middle of chain)  (extracellular space)
   Genes: WP_075878131.1

97. Murein D,D-carboxypeptidase (murein5p5p) (periplasm), EC 3.4.16.4
   H2O + Two linked disacharide pentapeptide murein units (uncrosslinked, middle of chain) => D-Alanine + Two linked disacharide pentapeptide and tetrapeptide murein units (uncrosslinked, middle of chain)  (extracellular space)
   Genes: WP_075878109.1 or WP_075878412.1

98. Murein D,D-carboxypeptidase (murein5p4p) (periplasm), EC 3.4.16.4
   H2O + Two linked disacharide pentapeptide and tetrapeptide murein units (uncrosslinked, middle of chain) => D-Alanine + Two linked disacharide tetrapeptide murein units (uncrosslinked, middle of chain)  (extracellular space)
   Genes: WP_075878109.1 or WP_075878412.1

99. Murein polymerizing transglycosylase 2 (three linked units)
   Two linked disacharide pentapeptide murein units (uncrosslinked, middle of chain) + Undecaprenyl-diphospho-N-acetylmuramoyl-(N-acetylglucosamine)-L-ala-D-glu-meso-2,6-diaminopimeloyl-D-ala-D-ala => H+ + Three linked disacharide pentapeptide murein units (uncrosslinked, middle of chain) + Undecaprenyl diphosphate  (extracellular space)
   Genes: WP_075878131.1

100. Murein crosslinking transpeptidase 1A:(A2pm->D-ala) (periplasm)
   Three linked disacharide pentapeptide murein units (uncrosslinked, middle of chain) => 2 D-Alanine + Three disacharide linked murein units (pentapeptide crosslinked tetrapeptide (A2pm->D-ala) tetrapeptide corsslinked tetrapeptide (A2pm->D-ala)) (middle of chain)  (extracellular space)
   Genes: WP_075878131.1

101. Murein D,D-carboxypeptidase (murein5px4px4p) (periplasm), EC 3.4.16.4
   H2O + Three disacharide linked murein units (pentapeptide crosslinked tetrapeptide (A2pm->D-ala) tetrapeptide corsslinked tetrapeptide (A2pm->D-ala)) (middle of chain) => D-Alanine + Three disacharide linked murein units (tetrapeptide crosslinked tetrapeptide (A2pm->D-ala) & tetrapeptide corsslinked tetrapeptide (A2pm->D-ala)) (middle of chain)  (extracellular space)
   Genes: WP_075878109.1 or WP_075878412.1

102. Undecaprenyl-diphosphatase (periplasm)
   H2O + Undecaprenyl diphosphate => H+ + Phosphate + Undecaprenyl phosphate  (extracellular space)
   Genes: WP_002576322.1

103. Undecaprenyl-diphosphatase
   H2O + Undecaprenyl diphosphate => H+ + Phosphate + Undecaprenyl phosphate  (cytosol)
   Genes: WP_002576322.1 or WP_075877174.1

104. Undecaprenol-phosphate galactosephosphotransferase
   2 H+ + Undecaprenyl phosphate + UDPgalactose => UMP + Undecaprenyl diphosphate galactose  (cytosol)

Genes: WP_075877883.1, WP_075876911.1, WP_075877885.1, WP_075878427.1, WP_083662598.1, WP_075877884.1, WP_075877889.1, WP_075878147.1, WP_075878198.1, WP_075877888.1, WP_075877350.1, WP_075877423.1, WP_075876582.1, WP_075878391.1, WP_075878131.1, WP_075878109.1, WP_075878412.1, WP_075877274.1, WP_075876968.1, WP_075877989.1, WP_075878142.1, WP_075878202.1, WP_075876703.1, WP_075877078.1, WP_075877333.1, WP_075877764.1, WP_075877173.1, WP_075876334.1, WP_075877763.1, WP_002576322.1, WP_075877174.1, WP_075876960.1, WP_075878148.1